AGORA2 Staphylococcus aureus M0822: Exchange/demand reaction
Organism: Staphylococcus aureus M0822
177 reactions and 112 genes.

1. Demand for ATP, Cytosolic
   ATP + Water -> ADP + proton + hydrogenphosphate  (cytosol)

2. DNA replication
   -> DNA replication  (cytosol)
   Genes: B463_RS09510 and B463_RS10215 and B463_RS11900 and B463_RS13390 and B463_RS09700 and B463_RS17355 and B463_RS11810 and B463_RS10900 and B463_RS09615 and B463_RS06065 and unknown gene and (B463_RS05590 or B463_RS07895 or B463_RS14245) and B463_RS13385 and B463_RS11345 and B463_RS11225 and B463_RS10220 and unknown gene and B463_RS06010 and B463_RS17360 and B463_RS17380 and B463_RS10895 and B463_RS17375 and B463_RS10790

3. Protein biosynthesis
   -> Protein biosynthesis  (cytosol)
   Genes: B463_RS06395 and B463_RS14925 and B463_RS06095 and B463_RS13360 and B463_RS11290 and B463_RS14985 and B463_RS06405 and B463_RS14880 and (B463_RS0102965 or B463_RS06230) and B463_RS12030 and B463_RS14865 and B463_RS14875 and unknown gene and B463_RS11635 and B463_RS14970 and (B463_RS10130 or B463_RS14935) and B463_RS14995 and B463_RS05595 and B463_RS14975 and B463_RS06745 and B463_RS14910 and B463_RS14930 and B463_RS14960 and B463_RS09565 and B463_RS14990 and B463_RS11560 and B463_RS06430 and B463_RS09525 and B463_RS14360 and B463_RS11505 and B463_RS15005 and B463_RS14950 and B463_RS14980 and B463_RS06355 and B463_RS14885 and B463_RS14835 and B463_RS06400 and B463_RS11340 and B463_RS14920 and B463_RS14940 and B463_RS14905 and B463_RS06435 and B463_RS11785 and B463_RS11805 and B463_RS13365 and B463_RS06345 and B463_RS17395 and B463_RS14915 and B463_RS09650 and B463_RS11720 and B463_RS05585 and unknown gene and B463_RS09130 and B463_RS14955 and B463_RS11645 and B463_RS10700 and B463_RS17425 and (B463_RS17825 or B463_RS10125 or B463_RS11170) and B463_RS14945 and B463_RS09635 and B463_RS15000 and B463_RS14840 and B463_RS08440 and B463_RS14965 and B463_RS09135 and B463_RS06190 and B463_RS13370 and B463_RS09415 and B463_RS09730 and B463_RS11980 and B463_RS12175 and B463_RS09080 and B463_RS11790 and unknown gene and B463_RS11565 and B463_RS09815 and B463_RS17350

4. RNA transcription
   -> RNA transcription  (cytosol)
   Genes: B463_RS14870 and B463_RS17455 and B463_RS09645 and unknown gene and B463_RS10715 and B463_RS17345 and B463_RS06420 and B463_RS17450 and B463_RS06415 and unknown gene and B463_RS09610 and B463_RS11220 and B463_RS09780

Boundary reactions, cytosol, leaves the system: 4-Hydroxy-benzyl alcohol; 5-deoxyribose; 5-Methylthio-D-ribose; S-Adenosyl-4-methylthio-2-oxobutanoate; Hydroquinone; Sodium; Biotin; 5-Deoxyadenosine; teichuronic acid (GlcA + GalNac, 45 repeating unit).

Boundary reactions, cytosol, both ways: 4,5-dihydroxy-2,3-pentanedione; Produced biomass; Peptidoglycan polymer (n-1 subunits); Sulfur.

Boundary reactions, extracellular space, both ways: 2-Oxobutanoate; 5-Aminosalicylic Acid (Mesalamine); Acetate; N-Acetyl-5-Aminosalicylic Acid; Acetaldehyde; N-acetyl-D-glucosamine; N-Acetylisoniazid; N-acetylneuraminate; (R)-Acetoin; Adenine; Adenosine; Adenosylcobalamin; 2-Oxoglutarate; D-alanine; L-alanine; L-alanyl-L-aspartate; L-alanyl-L-glutamine; L-alanyl-L-glutamate; L-alanylglycine; L-alanyl-L-histidine; L-alanyl-L-leucine; L-alanyl-L-threonine; L-arabinose; Arbutin; L-arginine; Arsenobetaine; arsenite; arsenate; L-aspartate; Biotin; benzoate; Benzamide; calcium(2+); Cob(I)alamin; Cadmium; L-cysteinylglycine; Choline; Choline sulfate; Citrate; Chloride; Carbon dioxide; Co2+; L-Carnitine; crotonobetaine; Cu2+; L-cysteine; Cytidine; 2-deoxyadenosine; Deoxycytidine; Gemcitabine; 2,2-Difluorodeoxyuridine; Deoxyguanosine; Diacetyl; Deoxyinosine; 2-deoxy-D-ribose; Deoxyuridine; Ethanol; formaldehyde; Fe2+; Fe3+; Ferrichrome; Folate; Formate; D-Fructose; L-Fucose 1-phosphate; D-Glucose 6-phosphate; D-Galactose; galactitol; D-Glucosamine; gamma-butyrobetaine; D-glucose; D-gluconate; L-glutamine; L-glutamate; Glycine; Glycyl-L-asparagine; Glycyl-L-aspartate; glycine betaine; Glycerol; Glycerol 3-phosphate; Gly-Cys; Glycyl-L-glutamine; Glycyl-L-glutamate; Glycylleucine; Glycyl-L-methionine; Glycylphenylalanine; Glycylproline; Glycyl-L-tyrosine; proton; Water; Hydrogen sulfide; Hg2+; L-histidine; L-isoleucine; Inosine; Isoniazid; potassium; D-lactate; L-lactate; Lactose; L-leucine; L-lysine; L-malate; Maltose; Maltohexaose; maltotriose; D-Mannose; D-Mannose 6-phosphate; methanol; D-Methionine; L-methionine; L-methionyl-L-alanine; L-methionine-R-sulfoxide; L-Methionine Sulfoxide; magnesium; Mn2+; D-Mannitol; Menaquinone 7; Menaquinone 8; Sodium; Nicotinate; Nicotinamide; Ammonium; nickel; Nitrite; Nitrate; O2; Ornithine; Lead; Protoheme; hydrogenphosphate; Pimelate; (R)-Pantothenate; Diphosphate; L-proline; Putrescine; R406; R788 (Fostamatinib); D-ribose; Riboflavin; Salicin; D-glucitol; D-serine; L-serine; Siroheme; sulfate; Spermidine; Succinate; Sucrose; Thiamin.

Boundary reactions, extracellular space, both ways: Thymidine; trimethylamine; Trimethylamine N-oxide; Trehalose; uracil; Urea; Uridine; L-valine; Xanthine; Zinc.